One subsystem of KBase model GCF_000009745.1, a genome-scale metabolic model of Vibrio vulnificus YJ016: 18 reactions and 8 genes.
The model file names no subsystems; reactions are grouped by the subsystem or pathway that their identifiers have in BiGG, VMH, KEGG or MetaCyc, so a group may be only a fragment of its pathway.

1. (S)-3-Hydroxyhexadecanoyl-CoA:NAD+ oxidoreductase, EC 1.1.1.211, 1.1.1.35
   NAD + (S)-3-Hydroxyhexadecanoyl-CoA <-> NADH + H+ + 3-Oxopalmitoyl-CoA  (cytosol)
   Genes: BJE04_RS20590 and BJE04_RS11615 and BJE04_RS20585 and BJE04_RS00400

2. myristoyl-CoA:acetylCoA C-myristoyltransferase, EC 2.3.1.155, 2.3.1.16
   Acetyl-CoA + Myristoyl-CoA <-> CoA + 3-Oxopalmitoyl-CoA  (cytosol)
   Genes: BJE04_RS20605 or (BJE04_RS21325 and BJE04_RS00395 and BJE04_RS11620)

3. Hexanoyl-CoA:acetyl-CoA C-acyltransferase, EC 2.3.1.16
   Acetyl-CoA + Hexanoyl-CoA <-> CoA + 3-Oxooctanoyl-CoA  (cytosol)
   Genes: BJE04_RS20605 or (BJE04_RS21325 and BJE04_RS00395 and BJE04_RS11620)

4. (S)-Hydroxyoctanoyl-CoA:NAD+ oxidoreductase, EC 1.1.1.211, 1.1.1.35
   NAD + (S)-Hydroxyoctanoyl-CoA <-> NADH + H+ + 3-Oxooctanoyl-CoA  (cytosol)
   Genes: BJE04_RS20590 and BJE04_RS11615 and BJE04_RS20585 and BJE04_RS00400

5. (S)-Hydroxydecanoyl-CoA hydro-lyase, EC 4.2.1.17, 4.2.1.74
   (S)-Hydroxydecanoyl-CoA <-> H2O + (2E)-Decenoyl-CoA  (cytosol)
   Genes: BJE04_RS11615 and BJE04_RS00400

6. (S)-3-Hydroxydodecanoyl-CoA hydro-lyase, EC 4.2.1.17, 4.2.1.74
   (S)-3-Hydroxydodecanoyl-CoA <-> H2O + (2E)-Dodecenoyl-CoA  (cytosol)
   Genes: BJE04_RS11615 and BJE04_RS00400

7. (S)-3-Hydroxytetradecanoyl-CoA:NAD+ oxidoreductase, EC 1.1.1.211, 1.1.1.35
   NAD + (S)-3-Hydroxytetradecanoyl-CoA <-> NADH + H+ + 3-Oxotetradecanoyl-CoA  (cytosol)
   Genes: BJE04_RS20590 and BJE04_RS11615 and BJE04_RS20585 and BJE04_RS00400

8. Lauroyl-CoA:acetyl-CoA C-acyltransferase, EC 2.3.1.16
   Acetyl-CoA + Lauroyl-CoA <-> CoA + 3-Oxotetradecanoyl-CoA  (cytosol)
   Genes: BJE04_RS20605 or (BJE04_RS21325 and BJE04_RS00395 and BJE04_RS11620)

9. (S)-3-Hydroxyhexadecanoyl-CoA hydro-lyase, EC 4.2.1.17, 4.2.1.74
   (S)-3-Hydroxyhexadecanoyl-CoA <-> H2O + (2E)-Hexadecenoyl-CoA  (cytosol)
   Genes: BJE04_RS11615 and BJE04_RS00400

10. (S)-Hydroxydecanoyl-CoA:NAD+ oxidoreductase, EC 1.1.1.211, 1.1.1.35
   NAD + (S)-Hydroxydecanoyl-CoA <-> NADH + H+ + 3-Oxodecanoyl-CoA  (cytosol)
   Genes: BJE04_RS20590 and BJE04_RS11615 and BJE04_RS20585 and BJE04_RS00400

11. Octanoyl-CoA:acetyl-CoA C-acyltransferase, EC 2.3.1.16
   Acetyl-CoA + Octanoyl-CoA <-> CoA + 3-Oxodecanoyl-CoA  (cytosol)
   Genes: BJE04_RS20605 or (BJE04_RS21325 and BJE04_RS00395 and BJE04_RS11620)

12. (S)-Hydroxyoctanoyl-CoA hydro-lyase, EC 4.2.1.17, 4.2.1.74
   (S)-Hydroxyoctanoyl-CoA <-> H2O + (2E)-Octenoyl-CoA  (cytosol)
   Genes: BJE04_RS11615 and BJE04_RS00400

13. Decanoyl-CoA:acetyl-CoA C-acyltransferase, EC 2.3.1.16
   Acetyl-CoA + Decanoyl-CoA <-> CoA + 3-Oxododecanoyl-CoA  (cytosol)
   Genes: BJE04_RS20605 or (BJE04_RS21325 and BJE04_RS00395 and BJE04_RS11620)

14. (S)-3-Hydroxydodecanoyl-CoA:NAD+ oxidoreductase, EC 1.1.1.211, 1.1.1.35
   NAD + (S)-3-Hydroxydodecanoyl-CoA <-> NADH + H+ + 3-Oxododecanoyl-CoA  (cytosol)
   Genes: BJE04_RS20590 and BJE04_RS11615 and BJE04_RS20585 and BJE04_RS00400

15. (S)-Hydroxyhexanoyl-CoA:NAD+ oxidoreductase, EC 1.1.1.211, 1.1.1.35
   NAD + (S)-Hydroxyhexanoyl-CoA <-> NADH + H+ + 3-Oxohexanoyl-CoA  (cytosol)
   Genes: BJE04_RS20590 and BJE04_RS11615 and BJE04_RS20585 and BJE04_RS00400

16. butanoyl-CoA:acetyl-CoA C-butanoyltransferase, EC 2.3.1.16, 2.3.1.9
   Acetyl-CoA + Butyryl-CoA <-> CoA + 3-Oxohexanoyl-CoA  (cytosol)
   Genes: BJE04_RS20605 or (BJE04_RS21325 and BJE04_RS00395 and BJE04_RS11620) or (BJE04_RS21325 and BJE04_RS00395 and BJE04_RS11620)

17. (S)-3-Hydroxytetradecanoyl-CoA hydro-lyase, EC 4.2.1.17, 4.2.1.74
   (S)-3-Hydroxytetradecanoyl-CoA <-> H2O + (2E)-Tetradecenoyl-CoA  (cytosol)
   Genes: BJE04_RS11615 and BJE04_RS00400

18. (S)-Hydroxyhexanoyl-CoA hydro-lyase, EC 4.2.1.-, 4.2.1.17, 4.2.1.74
   (S)-Hydroxyhexanoyl-CoA -> H2O + (2E)-Hexenoyl-CoA  (cytosol)

Genes: BJE04_RS20590, BJE04_RS11615, BJE04_RS20585, BJE04_RS00400, BJE04_RS20605, BJE04_RS21325, BJE04_RS00395, BJE04_RS11620

Subsystem: Fatty acid elongation